# Bacterial secretion system - Salmonella enterica subsp. arizonae
KEGG pathway ses03070
Organism: Salmonella enterica subsp. arizonae (Prokaryotes > Bacteria > Enterobacteria > Salmonella)
Genes are placed on KEGG's reference pathway by orthology. The organism may not use every step.
Class: Environmental Information Processing > Membrane transport

Gram-negative bacteria secrete a wide range of proteins whose functions include biogenesis of organelles, such as pilli and flagella, nutrient acquisition, virulence, and efflux of drugs and other toxins. Six distinct secretion systems have been shown to mediate protein export through the inner and outer membranes of Gram-negative bacteria. These pathways are highly conserved throughout the Gram-negative bacterial species. In Gram-positive bacteria, secreted proteins are commonly translocated across the single membrane by the Sec pathway or the two-arginine (Tat) pathway.

Genes
* SARI_04443: hypothetical protein [K12340]
* SARI_00100: hypothetical protein [K03221]
* SARI_01575: hypothetical protein [K03221]
* SARI_01587: hypothetical protein [K03219]
* SARI_01572: hypothetical protein [K03222]
* SARI_01563: hypothetical protein [K03226]
* SARI_01562: hypothetical protein [K03227]
* SARI_01561: hypothetical protein [K03228]
* SARI_01560: hypothetical protein [K03229]
* SARI_00077: hypothetical protein [K03230]
* SARI_01568: hypothetical protein [K03230]
* SARI_01567: hypothetical protein [K03224; EC 7.4.2.8]
* SARI_00082: hypothetical protein [K03225]
* SARI_01564: hypothetical protein [K03225]
* SARI_02518: hypothetical protein [K03072]
* SARI_02517: hypothetical protein [K03074]
* SARI_03517: hypothetical protein [K03073]
* SARI_04332: hypothetical protein [K03075]
* SARI_04210: hypothetical protein [K03076]
* SARI_02519: hypothetical protein [K03210]
* SARI_03804: hypothetical protein [K03217]
* SARI_02862: hypothetical protein [K03070; EC 7.4.2.8]
* SARI_02863: hypothetical protein [K13301]
* SARI_04065: hypothetical protein [K03110]
* SARI_03940: hypothetical protein [K03071]
* SARI_00249: hypothetical protein [K03106; EC 3.6.5.4]
* SARI_03684: hypothetical protein [K03116]
* SARI_03683: hypothetical protein [K03117]
* SARI_03682: hypothetical protein [K03118]
* SARI_02301: hypothetical protein [K03425]
* SARI_00049: hypothetical protein [K11904]
* SARI_00050: hypothetical protein [K11904]
* SARI_00371: hypothetical protein [K11904]
* SARI_02590: hypothetical protein [K11904]
* SARI_02599: hypothetical protein [K11904]
* SARI_02603: hypothetical protein [K11904]
* SARI_02626: hypothetical protein [K11904]
* SARI_02724: hypothetical protein [K11904]
* SARI_00061: hypothetical protein [K11903]
* SARI_00912: hypothetical protein [K11903]
* SARI_01363: hypothetical protein [K11903]
* SARI_02628: hypothetical protein [K11903]
* SARI_02729: hypothetical protein [K11903]
* SARI_03127: hypothetical protein [K11903]
* SARI_04500: hypothetical protein [K11903]
* SARI_02600: hypothetical protein [K11906]
* SARI_02604: hypothetical protein [K11906]
* SARI_02713: hypothetical protein [K11906]
* SARI_02612: hypothetical protein [K11891]
* SARI_02720: hypothetical protein [K11891]
* SARI_02630: hypothetical protein [K11892]
* SARI_02731: hypothetical protein [K11892]
* SARI_02627: hypothetical protein [K11907]
* SARI_02728: hypothetical protein [K11907]
